AGORA 1.03 Escherichia fergusonii ATCC 35469: Others
Organism: Escherichia fergusonii ATCC 35469
6 reactions and 9 genes.

reaction | equation | compartment | EC | gene rule | PMID
Choline-TMA lyase | Choline → acetaldehyde + trimethylamine | cytosol | - | - | -
Carnityl-CoA dehydratse | L-Carnitinyl-CoA ⇌ crotonobetainyl-CoA + H2O | cytosol | 4.2.1.149 | g.2499.peg.3662 | -
2,3-dihydroxybenzoate adenylate synthase | 2,3-Dihydroxybenzoate + ATP + H+ → (2,3-Dihydroxybenzoyl)adenylate + Diphosphate | cytosol | 2.7.7.58 | g.2499.peg.1618 | -
Malonate decarboxylase | Malonate + H+ → acetate + CO2 | cytosol | - | unknown genes and g.2499.peg.2371 and g.2499.peg.2014 and g.2499.peg.2728 and g.2499.peg.2932 and g.2499.peg.2857 | -
NADPH protein-disulfide oxidoreductase | NADP+ + Protein dithiol ⇌ H+ + NADPH + Protein disulfide | cytosol | - | g.2499.peg.3222 | -
Peptide-methionine thioredoxin-disulfide S-oxidoreductase | H2O + Peptide-L-methionine + Oxidized thioredoxin ⇌ Peptide-L-methionine (R)-S-oxide + Reduced thioredoxin | cytosol | - | g.2499.peg.124 | -